puh1_transposed_filled_constrained (YahyaFarooqi/AntiGEM): Exchange and demand reactions
Organism: Bacillus subtilis subsp. subtilis str. 168
17 reactions.

Boundary reactions, extracellular space, leaves the system: Acetate; Glycolate.

Boundary reactions, extracellular space, both ways: Iron (Fe3+); D-Glucose; L-Glutamate; Calcium; Citrate; Sulfate; CO2; L-Tryptophan; H2O; H+; Potassium; Magnesium; Ammonium; Phosphate.

Boundary reactions, extracellular space, enters the system: O2.